One subsystem of AGORA2 Escherichia coli KTE148, a genome-scale metabolic model of Escherichia coli KTE148, version 2.01: 19 reactions and 38 genes.

1. N-Acetylneuraminate lyase, EC 4.1.3.3
   N-acetylneuraminate => N-acetyl-D-mannosamine + Pyruvate  (cytosol)
   Genes: (WP_000224714.1 or WK7_RS07775 or WK7_RS16945 or WP_001149834.1) or (WP_000224714.1 or WK7_RS07775 or WP_001149834.1 or WK7_RS16945)
   Rhea 23299; KEGG R01811; MetaNetX MNXR95296

2. N-Acetyl-D-Mannosamine Kinase, EC 2.7.1.60
   N-acetyl-D-mannosamine + ATP => N-acetyl-D-mannosamine 6-phosphate(2-) + ADP + H+  (cytosol)
   Genes: WP_000209057.1 or WP_000629094.1 or WK7_RS16950 or WK7_RS07790
   Rhea 25256; KEGG R02705; MetaNetX MNXR95805

3. N-acetylmannosamine 6-phosphate epimerase, EC 5.1.3.9
   N-acetyl-D-mannosamine 6-phosphate(2-) <=> N-acetyl-D-glucosamine 6-phosphate(2-)  (cytosol)
   Genes: WK7_RS01925 or WP_000859648.1 or WK7_RS07785
   MetaNetX MNXR81674

4. Phosphoacetylglucosamine Mutase, EC 5.4.2.3
   N-acetyl-D-glucosamine 6-phosphate(2-) <=> N-Acetyl-D-glucosamine 1-phosphate  (cytosol)
   Genes: WK7_RS23950 or WP_000090646.1 or WP_000816471.1
   MetaNetX MNXR95250

5. UDP-N-Acetylglucosamine Diphosphorylase, EC 2.7.7.23
   N-Acetyl-D-glucosamine 1-phosphate + H+ + UTP => Diphosphate + UDP-N-acetyl-alpha-D-glucosamine(2-)  (cytosol)
   Genes: 1169391.3.3990_5_4.peg
   MetaNetX MNXR105033

6. UDP-N-acetylglucosamine 2-epimerase, EC 5.1.3.14
   UDP-N-acetyl-alpha-D-glucosamine(2-) <=> UDP-N-acetyl-D-mannosamine  (cytosol)
   Genes: WP_000866670.1 or WK7_RS04965
   MetaNetX MNXR55976

7. UDP-N-acetyl-D-mannosamine oxidoreductase, EC 1.1.1.336
   H2O + 2 NAD+ + UDP-N-acetyl-D-mannosamine => 3 H+ + 2 NADH + UDP-N-acetyl-D-mannosaminouronate  (cytosol)
   Genes: WK7_RS04960 or WP_000006608.1
   MetaNetX MNXR55975

8. UDP-N-acetyl-D-glucosamine 2-epimerase (Hydrolysis), EC 3.2.1.183, 5.1.3.14, 5.1.3.7
   H2O + UDP-N-acetyl-alpha-D-glucosamine(2-) <=> N-acetyl-D-mannosamine + H+ + UDP  (cytosol)
   Genes: WK7_RS04965 or WP_000866670.1
   KEGG R00414; MetaNetX MNXR105025

9. N-Acetyl-D-mannosamine 6-phosphate hydrolase
   N-acetyl-D-mannosamine + phosphate <=> N-acetyl-D-mannosamine 6-phosphate(2-) + H2O  (cytosol)
   Genes: WP_001296149.1

10. UDP-N-Acetylglucosamine 4-Epimerase, EC 5.1.3.7
   UDP-N-acetyl-alpha-D-glucosamine(2-) <=> UDP-N-acetyl-D-galactosamine(2-)  (cytosol)
   Genes: WK7_RS20405 or (WP_001265440.1 or WK7_RS20405)
   MetaNetX MNXR55978

11. UDP-N-acetylglucosamine acyltransferase, EC 2.3.1.129
   (R)-3-Hydroxytetradecanoyl-[acyl-carrier protein] + UDP-N-acetyl-alpha-D-glucosamine(2-) <=> acyl carrier protein + UDP-3-O-(3-hydroxytetradecanoyl)-N-acetylglucosamine  (cytosol)
   Genes: WK7_RS22915 or WP_000565966.1
   MetaNetX MNXR38095

12. UDP-N-acetylglucosamine 1-carboxyvinyltransferase (EC 2.5.1.7)
   Phosphoenolpyruvate + UDP-N-acetyl-alpha-D-glucosamine(2-) <=> phosphate + UDP-N-acetyl-3-O-(1-carboxyvinyl)-D-glucosamine  (cytosol)
   Genes: WK7_RS07920 or WP_000357259.1
   MetaNetX MNXR55980

13. N-Acetylglucosamine-6-Phosphate Deacetylase, EC 3.5.1.25
   N-acetyl-D-glucosamine 6-phosphate(2-) + H2O => Acetate + D-Glucosamine 6-phosphate  (cytosol)
   Genes: WK7_RS20840 or WP_001296436.1 or WP_000271154.1
   Rhea 22939; KEGG R02059; MetaNetX MNXR95528

14. Glucosamine-6-Phosphate Deaminase, EC 3.5.99.6
   D-Glucosamine 6-phosphate + H2O => D-Fructose 6-phosphate + Ammonium  (cytosol)
   Genes: WP_000766877.1 or WK7_RS20835 or WP_001237072.1
   Rhea 12175; KEGG R00765; MetaNetX MNXR99905

15. Glutamine-Fructose-6-Phosphate Transaminase, EC 2.6.1.16
   D-Fructose 6-phosphate + L-glutamine => D-Glucosamine 6-phosphate + L-glutamate  (cytosol)
   Genes: 1169391.3.3989.peg
   MetaNetX MNXR100107

16. Hexosaminidase, EC 3.2.1.52
   N,N-diacetylchitobiose + H2O <=> 2 N-acetyl-D-glucosamine  (cytosol)
   Genes: WP_000529298.1
   MetaNetX MNXR5635

17. UDPglucosamine 4-epimerase
   UDP-glucosamine <=> UDP-galactosamine  (cytosol)
   Genes: WP_001265440.1 or WK7_RS20405

18. Hexokinase (D-Glucosamine:ATP), EC 2.7.1.1, 2.7.1.8
   ATP + D-Glucosamine => ADP + D-Glucosamine 6-phosphate + H+  (cytosol)
   Genes: WP_001207098.1 or WK7_RS12835
   Rhea 10951; KEGG R01961; MetaNetX MNXR100613

19. UDPgalactopyranose mutase, EC 5.4.99.9
   UDP-D-galactose(2-) => UDP-D-galacto-1,4-furanose  (cytosol)
   Genes: WP_001546023.1 or WK7_RS13435
   MetaNetX MNXR55999

Genes: WK7_RS23950, WP_000090646.1, WP_000816471.1, WP_000224714.1, WK7_RS07775, WK7_RS16945, WP_001149834.1, WK7_RS20840, WP_001296436.1, WP_000271154.1, WP_000529298.1, WK7_RS01925, WP_000859648.1, WK7_RS07785, WP_000209057.1, WP_000629094.1, WK7_RS16950, WK7_RS07790, WP_001296149.1, WP_001265440.1, WK7_RS20405, WP_000766877.1, WK7_RS20835, WP_001237072.1, 1169391.3.3989.peg, WP_001207098.1, WK7_RS12835, WK7_RS04960, WP_000006608.1, WP_000866670.1, WK7_RS04965, WK7_RS22915, WP_000565966.1, WK7_RS07920, WP_000357259.1, 1169391.3.3990_5_4.peg, WP_001546023.1, WK7_RS13435

Subsystem: Aminosugar metabolism